A KEGG organism pathway
Organism: Janibacter alittae (Prokaryotes > Bacteria > Actinomycetota > Janibacter)
Projected from a reference pathway through KEGG orthologs, so not all of it need apply to this organism.
Only part of this genome's gene assignments is listed here.

Reaction sequence 1 (genes listed for only part of it):
1) Pyruvate => (S)-2-Acetolactate. (S)-2-Acetolactate + CO2 <=> 2 Pyruvate (R00226, EC 2.2.1.6). Catalysed by acetolactate synthase I/III small subunit: ilvN (V1351_04685).
2) (S)-2-Acetolactate <=> 3-Hydroxy-3-methyl-2-oxobutanoic acid (R05071, EC 1.1.1.86). Catalysed by ketol-acid reductoisomerase: ilvC (V1351_04690).
3) 3-Hydroxy-3-methyl-2-oxobutanoic acid => (R)-2,3-Dihydroxy-3-methylbutanoate. (R)-2,3-Dihydroxy-3-methylbutanoate + NADP+ <=> 3-Hydroxy-3-methyl-2-oxobutanoic acid + NADPH + H+ (R04440, EC 1.1.1.86). Catalysed by ketol-acid reductoisomerase: ilvC.
  Alternative to steps 2-3: (S)-2-Acetolactate => (R)-2,3-Dihydroxy-3-methylbutanoate. (R)-2,3-Dihydroxy-3-methylbutanoate + NADP+ <=> (S)-2-Acetolactate + NADPH + H+ (R04439, EC 1.1.1.86). Catalysed by ketol-acid reductoisomerase: ilvC.
4) (R)-2,3-Dihydroxy-3-methylbutanoate => 3-Methyl-2-oxobutanoic acid. (R)-2,3-Dihydroxy-3-methylbutanoate <=> 3-Methyl-2-oxobutanoic acid + H2O (R04441, EC 4.2.1.9). Catalysed by dihydroxy-acid dehydratase: ilvD (V1351_04700), ilvD (V1351_15345).
5) 3-Methyl-2-oxobutanoic acid <=> L-Valine. Reaction R01214.
6) New starting compound: 2-Oxobutanoate => (S)-2-Aceto-2-hydroxybutanoate. Pyruvate + 2-Oxobutanoate <=> (S)-2-Aceto-2-hydroxybutanoate + CO2 (R08648, EC 2.2.1.6). Catalysed by acetolactate synthase I/III small subunit: ilvN.
7) (S)-2-Aceto-2-hydroxybutanoate <=> (R)-3-Hydroxy-3-methyl-2-oxopentanoate (R05069, EC 1.1.1.86). Catalysed by ketol-acid reductoisomerase: ilvC.
8) (R)-3-Hydroxy-3-methyl-2-oxopentanoate => (R)-2,3-Dihydroxy-3-methylpentanoate. (R)-2,3-Dihydroxy-3-methylpentanoate + NADP+ <=> (R)-3-Hydroxy-3-methyl-2-oxopentanoate + NADPH + H+ (R05068, EC 1.1.1.86). Catalysed by ketol-acid reductoisomerase: ilvC.
9) (R)-2,3-Dihydroxy-3-methylpentanoate => (S)-3-Methyl-2-oxopentanoic acid. (R)-2,3-Dihydroxy-3-methylpentanoate <=> (S)-3-Methyl-2-oxopentanoic acid + H2O (R05070, EC 4.2.1.9). Catalysed by dihydroxy-acid dehydratase: ilvD.
10) (S)-3-Methyl-2-oxopentanoic acid <=> L-Isoleucine. Reaction R02199.

Reaction sequence 2 (genes listed for only part of it):
1) 3-Methyl-2-oxobutanoic acid + Acetyl-CoA => alpha-Isopropylmalate. alpha-Isopropylmalate + CoA <=> Acetyl-CoA + 3-Methyl-2-oxobutanoic acid + H2O (R01213, EC 2.3.3.13). Catalysed by 2-isopropylmalate synthase: cimA (V1351_04730), leuA (V1351_09920).
2) alpha-Isopropylmalate => (2R,3S)-3-Isopropylmalate. Reaction R03968 then R04001.
3) (2R,3S)-3-Isopropylmalate => 4-Methyl-2-oxopentanoate. (2R,3S)-3-Isopropylmalate + NAD+ <=> (2S)-2-Isopropyl-3-oxosuccinate + NADH + H+ (R04426, EC 1.1.1.85). Catalysed by 3-isopropylmalate dehydrogenase: V1351_04715. Then: 4-Methyl-2-oxopentanoate + CO2 <=> (2S)-2-Isopropyl-3-oxosuccinate (R01652). Non-enzymatic.

Further reactions:
  N-Acetyl-L-glutamate => N-Acetyl-L-glutamate 5-phosphate. ATP + N-Acetyl-L-glutamate <=> ADP + N-Acetyl-L-glutamate 5-phosphate (R02649, EC 2.7.2.8). Catalysed by acetylglutamate kinase: argB (V1351_09495).
  N-Acetyl-L-glutamate 5-phosphate => N-Acetyl-L-glutamate 5-semialdehyde. N-Acetyl-L-glutamate 5-semialdehyde + Orthophosphate + NADP+ <=> N-Acetyl-L-glutamate 5-phosphate + NADPH + H+ (R03443, EC 1.2.1.38). Catalysed by N-acetyl-gamma-glutamyl-phosphate reductase: argC (V1351_09505).
  D-erythro-3-Methylmalate => 2-Oxobutanoate. 2-Oxobutanoate + CO2 + NADH + H+ <=> D-erythro-3-Methylmalate + NAD+ (R00994, EC 1.1.1.85). Catalysed by 3-isopropylmalate dehydrogenase: V1351_04715.
  L-Aspartate => 4-Phospho-L-aspartate. ATP + L-Aspartate <=> ADP + 4-Phospho-L-aspartate (R00480, EC 2.7.2.4). Catalysed by aspartate kinase: V1351_13295.
  L-Aspartate 4-semialdehyde => L-2,4-Diaminobutanoate. L-Glutamate + L-Aspartate 4-semialdehyde <=> 2-Oxoglutarate + L-2,4-Diaminobutanoate (R06977, EC 2.6.1.76). Catalysed by diaminobutyrate-2-oxoglutarate transaminase: ectB (V1351_07990).
  2-Oxoglutarate => Succinyl-CoA. 2 Reduced ferredoxin + Succinyl-CoA + CO2 + 2 H+ <=> 2 Oxidized ferredoxin + 2-Oxoglutarate + CoA (R01197, EC 1.2.7.11, 1.2.7.3). Catalysed by 2-oxoglutarate/2-oxoacid ferredoxin oxidoreductase subunit beta: V1351_02325.
  2-Oxoglutarate => Succinyl-CoA. 2-Oxoglutarate + CoA + NAD+ <=> Succinyl-CoA + CO2 + NADH + H+ (R08549, EC 1.2.1.105). Catalysed by dihydrolipoyl dehydrogenase: lpdA (V1351_06640), lpdA (V1351_10475); multifunctional 2-oxoglutarate metabolism enzyme: V1351_04125.
  2-Oxoadipate => Glutaryl-CoA. 2-Oxoadipate + CoA + NAD+ <=> Glutaryl-CoA + CO2 + NADH + H+ (R01933, EC 1.2.1.-). Catalysed by dihydrolipoyl dehydrogenase: lpdA.
  Pyruvate => Acetyl-CoA. Pyruvate + CoA + NAD+ <=> Acetyl-CoA + CO2 + NADH + H+ (R00209, EC 1.2.1.104). Catalysed by pyruvate dehydrogenase E1 component: aceE (V1351_09725); dihydrolipoyl dehydrogenase: lpdA; pyruvate dehydrogenase E2 component (dihydrolipoyllysine-residue acetyltransferase): sucB (V1351_06635).
  Pyruvate => Acetyl-CoA. 2 Reduced ferredoxin + Acetyl-CoA + CO2 + 2 H+ <=> 2 Oxidized ferredoxin + Pyruvate + CoA (R01196, EC 1.2.7.11). Catalysed by 2-oxoglutarate/2-oxoacid ferredoxin oxidoreductase subunit beta: V1351_02325.
  3-Methyl-2-oxobutanoic acid => 2-Methylpropanoyl-CoA. 3-Methyl-2-oxobutanoic acid + CoA + NAD+ <=> 2-Methylpropanoyl-CoA + CO2 + NADH + H+ (R01210, EC 1.2.1.25). Catalysed by 2-oxoisovalerate dehydrogenase E1 component subunit alpha: pdhA (V1351_13695); dihydrolipoyl dehydrogenase: lpdA.
  (S)-3-Methyl-2-oxopentanoic acid => (S)-2-Methylbutanoyl-CoA. (S)-3-Methyl-2-oxopentanoic acid + CoA + NAD+ <=> (S)-2-Methylbutanoyl-CoA + CO2 + NADH + H+ (R03171, EC 1.2.1.25). Catalysed by 2-oxoisovalerate dehydrogenase E1 component subunit alpha: pdhA; dihydrolipoyl dehydrogenase: lpdA.
  (2R,3S)-3-Isopropylmalate => 4-Methyl-2-oxopentanoate. (2R,3S)-3-Isopropylmalate + NAD+ <=> 4-Methyl-2-oxopentanoate + CO2 + NADH + H+ (R10052, EC 1.1.1.85). Catalysed by 3-isopropylmalate dehydrogenase: V1351_04715.
  4-Methyl-2-oxopentanoate => 3-Methylbutanoyl-CoA. 4-Methyl-2-oxopentanoate + CoA + NAD+ <=> 3-Methylbutanoyl-CoA + CO2 + NADH + H+ (R01651, EC 1.2.1.25). Catalysed by 2-oxoisovalerate dehydrogenase E1 component subunit alpha: pdhA; dihydrolipoyl dehydrogenase: lpdA.

This pathway is 2-Oxocarboxylic acid metabolism - Janibacter alittae.
KEGG pathway jai01210
Class: Pathway map

2-Oxocarboxylic acids, also called 2-oxo acids and alpha-keto acids, are the most elementary set of metabolites that includes pyruvate (2-oxopropanoate), 2-oxobutanoate, oxaloacetate (2-oxosuccinate) and 2-oxoglutarate. This diagram illustrates the architecture of chain extension and modification reaction modules for 2-oxocarboxylic acids. The chain extension module RM001 is a tricarboxylic pathway where acetyl-CoA derived carbon is used to extend the chain length by one. The chain modification modules RM002 (including RM032) and RM033, together with a reductive amination step (RC00006 or RC00036), generate basic and branched-chain amino acids, respectively. The modification module RM030 is used in the biosynthesis of glucosinolates, a class of plant secondary metabolites, for conversion to oxime followed by addition of thio-glucose moiety. Furthermore, the chain extension from 2-oxoadipate to 2-oxosuberate is followed by coenzyme B biosynthesis in methonogenic archaea.

Modules complete in this genome:
  Valine/isoleucine biosynthesis, pyruvate => valine / 2-oxobutanoate => isoleucine (M00019)
  Ornithine biosynthesis, glutamate => ornithine (M00028)
  Ectoine biosynthesis, aspartate => ectoine (M00033)
  Citrate cycle, second carbon oxidation, 2-oxoglutarate => oxaloacetate (M00011)
  Leucine biosynthesis, 2-oxoisovalerate => 2-oxoisocaproate (M00432)
  Pyruvate oxidation, pyruvate => acetyl-CoA (M00307)
